One subsystem of Model Exported from COBRA Toolbox (hongzhonglu/yeast_GEM_multi_omics_analysis), a genome-scale metabolic model of Saccharomyces cerevisiae S288C: 31 reactions and 6 genes.

1. (1->3)-beta-D-glucan transport
   (1->3)-beta-D-glucan (s_0001) <=> (1->3)-beta-D-glucan (s_0002)  (cytoplasm)

2. choline transport
   choline (s_0511) <=> choline (s_0512)  (cytoplasm)
   Genes: HNM1 or PNS1

3. ATP transport, cytoplasm-cell envelope
   ATP (s_0434) <=> ATP (s_2856)  (cytoplasm)

4. ADP transport, cytoplasm-cell envelope
   ADP (s_0394) <=> ADP (s_3324)  (cytoplasm)

5. H+ transport, cytoplasm-cell envelope
   H+ (s_0794) <=> H+ (s_0793)  (cytoplasm)

6. phosphate transport, cytoplasm-cell envelope
   phosphate (s_1322) <=> phosphate (s_3536)  (cytoplasm)
   Genes: PHO87 or PHO90 or PHO84

7. sn-glycero-3-phosphocholine transport, cell envelope-cytoplasm
   sn-glycero-3-phosphocholine (s_1432) <=> sn-glycero-3-phosphocholine (s_1433)  (cytoplasm)
   Genes: GIT1

8. palmitate transport, cell envelope-cytoplasm
   palmitate (s_3463) <=> palmitate (s_1286)  (cytoplasm)

9. palmitoleate transport, cell envelope-cytoplasm
   palmitoleate (s_3451) <=> palmitoleate (s_1293)  (cytoplasm)

10. stearate transport, cell envelope-cytoplasm
   stearate (s_3464) <=> stearate (s_1449)  (cytoplasm)

11. oleate transport, cell envelope-cytoplasm
   oleate (s_3459) <=> oleate (s_1260)  (cytoplasm)

12. icosanoyl-CoA transport, cell envelope-cytoplasm
   icosanoyl-CoA (s_2861) <=> icosanoyl-CoA (s_2878)  (cytoplasm)

13. docosanoyl-CoA transport, cell envelope-cytoplasm
   docosanoyl-CoA (s_2863) <=> docosanoyl-CoA (s_2880)  (cytoplasm)

14. tetracosanoyl-CoA transport, cell envelope-cytoplasm
   tetracosanoyl-CoA (s_2865) <=> tetracosanoyl-CoA (s_1479)  (cytoplasm)

15. hexacosanoyl-CoA transport, cell envelope-cytoplasm
   hexacosanoyl-CoA (s_2867) <=> hexacosanoyl-CoA (s_0816)  (cytoplasm)

16. 1-phosphatidyl-1D-myo-inositol 4,5-bisphosphate (1-16:0, 2-16:1) transport, cell envelope-cytoplasm
   1-phosphatidyl-1D-myo-inositol 4,5-bisphosphate (1-16:0, 2-16:1) (s_3408) <=> 1-phosphatidyl-1D-myo-inositol 4,5-bisphosphate (1-16:0, 2-16:1) (s_3496)  (cytoplasm)

17. 1-phosphatidyl-1D-myo-inositol 4,5-bisphosphate (1-16:1, 2-16:1) transport, cell envelope-cytoplasm
   1-phosphatidyl-1D-myo-inositol 4,5-bisphosphate (1-16:1, 2-16:1) (s_3409) <=> 1-phosphatidyl-1D-myo-inositol 4,5-bisphosphate (1-16:1, 2-16:1) (s_3499)  (cytoplasm)

18. 1-phosphatidyl-1D-myo-inositol 4,5-bisphosphate (1-18:0, 2-16:1) transport, cell envelope-cytoplasm
   1-phosphatidyl-1D-myo-inositol 4,5-bisphosphate (1-18:0, 2-16:1) (s_3410) <=> 1-phosphatidyl-1D-myo-inositol 4,5-bisphosphate (1-18:0, 2-16:1) (s_3501)  (cytoplasm)

19. 1-phosphatidyl-1D-myo-inositol 4,5-bisphosphate (1-18:1, 2-16:1) transport, cell envelope-cytoplasm
   1-phosphatidyl-1D-myo-inositol 4,5-bisphosphate (1-18:1, 2-16:1) (s_3411) <=> 1-phosphatidyl-1D-myo-inositol 4,5-bisphosphate (1-18:1, 2-16:1) (s_3503)  (cytoplasm)

20. 1-phosphatidyl-1D-myo-inositol 4,5-bisphosphate (1-16:0, 2-18:1) transport, cell envelope-cytoplasm
   1-phosphatidyl-1D-myo-inositol 4,5-bisphosphate (1-16:0, 2-18:1) (s_3412) <=> 1-phosphatidyl-1D-myo-inositol 4,5-bisphosphate (1-16:0, 2-18:1) (s_3505)  (cytoplasm)

21. 1-phosphatidyl-1D-myo-inositol 4,5-bisphosphate (1-16:1, 2-18:1) transport, cell envelope-cytoplasm
   1-phosphatidyl-1D-myo-inositol 4,5-bisphosphate (1-16:1, 2-18:1) (s_3413) <=> 1-phosphatidyl-1D-myo-inositol 4,5-bisphosphate (1-16:1, 2-18:1) (s_3507)  (cytoplasm)

22. 1-phosphatidyl-1D-myo-inositol 4,5-bisphosphate (1-18:0, 2-18:1) transport, cell envelope-cytoplasm
   1-phosphatidyl-1D-myo-inositol 4,5-bisphosphate (1-18:0, 2-18:1) (s_3414) <=> 1-phosphatidyl-1D-myo-inositol 4,5-bisphosphate (1-18:0, 2-18:1) (s_3509)  (cytoplasm)

23. 1-phosphatidyl-1D-myo-inositol 4,5-bisphosphate (1-18:1, 2-18:1) transport, cell envelope-cytoplasm
   1-phosphatidyl-1D-myo-inositol 4,5-bisphosphate (1-18:1, 2-18:1) (s_3415) <=> 1-phosphatidyl-1D-myo-inositol 4,5-bisphosphate (1-18:1, 2-18:1) (s_3511)  (cytoplasm)

24. 1-phosphatidyl-1D-myo-inositol 4-phosphate (1-16:0, 2-16:1) transport, cell envelope-cytoplasm
   1-phosphatidyl-1D-myo-inositol 4-phosphate (1-16:0, 2-16:1) (s_3325) <=> 1-phosphatidyl-1D-myo-inositol 4-phosphate (1-16:0, 2-16:1) (s_3576)  (cytoplasm)

25. 1-phosphatidyl-1D-myo-inositol 4-phosphate (1-16:1, 2-16:1) transport, cell envelope-cytoplasm
   1-phosphatidyl-1D-myo-inositol 4-phosphate (1-16:1, 2-16:1) (s_3327) <=> 1-phosphatidyl-1D-myo-inositol 4-phosphate (1-16:1, 2-16:1) (s_3577)  (cytoplasm)

26. 1-phosphatidyl-1D-myo-inositol 4-phosphate (1-18:0, 2-16:1) transport, cell envelope-cytoplasm
   1-phosphatidyl-1D-myo-inositol 4-phosphate (1-18:0, 2-16:1) (s_3329) <=> 1-phosphatidyl-1D-myo-inositol 4-phosphate (1-18:0, 2-16:1) (s_3578)  (cytoplasm)

27. 1-phosphatidyl-1D-myo-inositol 4-phosphate (1-18:1, 2-16:1) transport, cell envelope-cytoplasm
   1-phosphatidyl-1D-myo-inositol 4-phosphate (1-18:1, 2-16:1) (s_3331) <=> 1-phosphatidyl-1D-myo-inositol 4-phosphate (1-18:1, 2-16:1) (s_3579)  (cytoplasm)

28. 1-phosphatidyl-1D-myo-inositol 4-phosphate (1-16:0, 2-18:1) transport, cell envelope-cytoplasm
   1-phosphatidyl-1D-myo-inositol 4-phosphate (1-16:0, 2-18:1) (s_3333) <=> 1-phosphatidyl-1D-myo-inositol 4-phosphate (1-16:0, 2-18:1) (s_3580)  (cytoplasm)

29. 1-phosphatidyl-1D-myo-inositol 4-phosphate (1-16:1, 2-18:1) transport, cell envelope-cytoplasm
   1-phosphatidyl-1D-myo-inositol 4-phosphate (1-16:1, 2-18:1) (s_3335) <=> 1-phosphatidyl-1D-myo-inositol 4-phosphate (1-16:1, 2-18:1) (s_3581)  (cytoplasm)

30. 1-phosphatidyl-1D-myo-inositol 4-phosphate (1-18:0, 2-18:1) transport, cell envelope-cytoplasm
   1-phosphatidyl-1D-myo-inositol 4-phosphate (1-18:0, 2-18:1) (s_3337) <=> 1-phosphatidyl-1D-myo-inositol 4-phosphate (1-18:0, 2-18:1) (s_3582)  (cytoplasm)

31. 1-phosphatidyl-1D-myo-inositol 4-phosphate (1-18:1, 2-18:1) transport, cell envelope-cytoplasm
   1-phosphatidyl-1D-myo-inositol 4-phosphate (1-18:1, 2-18:1) (s_3339) <=> 1-phosphatidyl-1D-myo-inositol 4-phosphate (1-18:1, 2-18:1) (s_3583)  (cytoplasm)

Genes: HNM1, PNS1, PHO87, PHO90, PHO84, GIT1

Subsystem: Transport [c, ce]